Organism: Rattus norvegicus
Category: Metabolic

Summary
A triglyceride (TG, triacylglycerol, TAG, or triacylglyceride) is an ester derived from glycerol and three fatty acids. Triglycerides are the main constituents of body fat in humans and other animals, as well as vegetable fat. They are also present in the blood to enable the bidirectional transference of adipose fat and blood glucose from the liver, and are a major component of human skin oils (Wikipedia). De novo biosynthesis of triglycerides is also known as the phosphatidic acid pathway, and it is mainly associated with the liver and adipose tissue. All membrane-localized enzymes are coloured dark green in the image. First, dihydroxyacetone phosphate (or glycerone phosphate) from glycolysis is used by the cytosolic enzyme glycerol-3-phosphate dehydrogenase [NAD(+)] to synthesize sn-glycerol 3-phosphate. Second, the mitochondrial outer membrane enzyme glycerol-3-phosphate acyltransferase esterifies an acyl-group to the sn-1 position of sn-glycerol 3-phosphate to form 1-acyl-sn-glycerol 3-phosphate (lysophosphatidic acid or LPA). The next three steps are localized to the endoplasmic reticulum membrane. The enzyme 1-acyl-sn-glycerol-3-phosphate acyltransferase converts LPA into phosphatidic acid (1,2-diacyl-sn-glycerol 3-phosphate) by esterifying an acyl-group to the sn-2 position of the glycerol backbone. Next, magnesium-dependent phosphatidate phosphatase catalyzes the conversion of phosphatidic acid into diacylglycerol. Last, the enzyme diacylglycerol O-acyltransferase synthesizes triacylglycerol from diacylglycerol and a fatty acyl-CoA.

Proteins
Glycerol-3-phosphate dehydrogenase [NAD(+)] (Gpd1l, D3ZAP9); Glycerol-3-phosphate acyltransferase 2, mitochondrial (Gpat2, D3ZI76); 1-acylglycerol-3-phosphate O-acyltransferase 1; Lipin 2; Diacylglycerol O-acyltransferase 1 (Dgat1, Q9ERM3)

Metabolites
Coenzyme A; DG(14:1(9Z)/16:0/0:0); Dihydroxyacetone phosphate; Docosahexaenoyl-CoA; Glycerol 3-phosphate; Hydrogen Ion; LPA(14:1(9Z)/0:0); Myristoleoyl-CoA; NAD; NADH; PA(14:1(9Z)/16:0); Palmityl-CoA; Phosphate; TG(14:1(9Z)/16:0/22:6(4Z,7Z,10Z,13Z,16Z,19Z)); Water

Reactions
1. NADH + Dihydroxyacetone phosphate + Hydrogen Ion => NAD + Glycerol 3-phosphate; catalyst: Glycerol-3-phosphate dehydrogenase [NAD(+)], cytoplasmic (Gpd1l)
2. Myristoleoyl-CoA + Glycerol 3-phosphate => Coenzyme A + LPA(14:1(9Z)/0:0); catalyst: Glycerol-3-phosphate acyltransferase 2, mitochondrial (Gpat2)
3. Transport: LPA(14:1(9Z)/0:0) [Mitochondrial Outer Membrane] => LPA(14:1(9Z)/0:0) [Endoplasmic Reticulum Membrane]
4. Palmityl-CoA + LPA(14:1(9Z)/0:0) => Coenzyme A + PA(14:1(9Z)/16:0); catalyst: 1-acylglycerol-3-phosphate O-acyltransferase 1
5. Water + PA(14:1(9Z)/16:0) => Phosphate + DG(14:1(9Z)/16:0/0:0); catalyst: Lipin 2
6. Docosahexaenoyl-CoA + DG(14:1(9Z)/16:0/0:0) => Coenzyme A + TG(14:1(9Z)/16:0/22:6(4Z,7Z,10Z,13Z,16Z,19Z)); catalyst: Diacylglycerol O-acyltransferase (Dgat1)

Linked pathways
Glycolysis via Dihydroxyacetone phosphate

Pathway: De Novo Triacylglycerol Biosynthesis TG(14:1(9Z)/16:0/22:6(4Z,7Z,10Z,13Z,16Z,19Z)) (SMP0088428, PW089447)